One subsystem of model_Lplantarum_diamond_sampler (BioSystemsUM/merlinv4_paper), a genome-scale metabolic model of Lactiplantibacillus plantarum WCFS1: 59 reactions and 47 genes.

- ATP + GDP <-> ADP + GTP in the inside. ATP + GDP <=> ADP + GTP (EC 2.7.4.6), encoded by lp_0242. KEGG R00330.
- GTP + Pyruvate <-> Phosphoenolpyruvate + GDP in the inside. GTP + Pyruvate <=> GDP + Phosphoenolpyruvate (EC 2.7.1.40), encoded by lp_1897. KEGG R00430.
- Pyruvate + dGTP <-> Phosphoenolpyruvate + dGDP in the inside. dGTP + Pyruvate <=> dGDP + Phosphoenolpyruvate (EC 2.7.1.40), encoded by lp_1897. KEGG R01858.
- dATP + Pyruvate <-> Phosphoenolpyruvate + dADP in the inside. dATP + Pyruvate <=> dADP + Phosphoenolpyruvate (EC 2.7.1.40), encoded by lp_1897. KEGG R01138.
- ATP + Pyruvate <-> Phosphoenolpyruvate + ADP in the inside. ATP + Pyruvate <=> ADP + Phosphoenolpyruvate (EC 2.7.1.40), encoded by lp_1897. KEGG R00200.
- dADP + ATP <-> ADP + dATP in the inside. ATP + dADP <=> ADP + dATP (EC 2.7.4.6), encoded by lp_0242. KEGG R01137.
- ATP + Formate <-> H2O + dATP + CO2 in the inside. ATP + Formate <=> dATP + CO2 + H2O (EC 1.1.98.6), encoded by lp_2932. KEGG R11634.
- H2O + dADP + Thioredoxin disulfide <-> ADP + Thioredoxin in the inside. dADP + Thioredoxin disulfide + H2O <=> Thioredoxin + ADP (EC 1.17.4.1), encoded by lp_0692 or lp_0693. KEGG R02017.
- H2O + dGDP + Thioredoxin disulfide <-> GDP + Thioredoxin in the inside. dGDP + Thioredoxin disulfide + H2O <=> GDP + Thioredoxin (EC 1.17.4.1), encoded by lp_0692 or lp_0693. KEGG R02019.
- ATP + dAMP <-> ADP + dADP in the inside. ATP + dAMP <=> ADP + dADP (EC 2.7.4.3, 2.7.4.11), encoded by lp_1058. KEGG R01547.
- ATP + dGDP <-> ADP + dGTP in the inside. ATP + dGDP <=> ADP + dGTP (EC 2.7.4.6), encoded by lp_0242. KEGG R01857.
- GTP + Formate <-> H2O + dGTP + CO2 in the inside. GTP + Formate <=> dGTP + CO2 + H2O (EC 1.1.98.6), encoded by lp_2932. KEGG R11633.
- dGMP + ATP <-> ADP + dGDP in the inside. ATP + dGMP <=> ADP + dGDP (EC 2.7.4.8, 2.7.4.12), encoded by lp_1612 or lp_0866. KEGG R02090.
- ATP + IDP <-> ITP + ADP in the inside. ATP + IDP <=> ADP + ITP (EC 2.7.4.6), encoded by lp_0242. KEGG R00722.
- H2O + ITP <-> Diphosphate + IMP in the inside. ITP + H2O <=> IMP + Diphosphate (EC 3.6.1.8, 3.6.1.66), encoded by lp_2267. KEGG R00720.
- H2O + NAD+ + IMP <-> Xanthosine 5'-phosphate + H+ + NADH in the inside. IMP + NAD+ + H2O <=> Xanthosine 5'-phosphate + NADH + H+ (EC 1.1.1.205), encoded by lp_3194. KEGG R01130.
- Xanthosine 5'-phosphate + Ammonia + ATP <-> Diphosphate + AMP + GMP in the inside. ATP + Xanthosine 5'-phosphate + Ammonia <=> AMP + Diphosphate + GMP (EC 6.3.5.2), encoded by lp_0914. KEGG R01230.
- ATP + GMP <-> ADP + GDP in the inside. ATP + GMP <=> ADP + GDP (EC 2.7.4.8), encoded by lp_1612. KEGG R00332.
- Diphosphate + GMP <-> Guanine + 5-Phospho-alpha-D-ribose 1-diphosphate in the inside. GMP + Diphosphate <=> Guanine + 5-Phospho-alpha-D-ribose 1-diphosphate (EC 2.4.2.7, 2.4.2.8, 2.4.2.22), encoded by lp_2086 or lp_1139 or lp_1289. KEGG R01229.
- Diphosphate + AMP <-> Adenine + 5-Phospho-alpha-D-ribose 1-diphosphate in the inside. AMP + Diphosphate <=> Adenine + 5-Phospho-alpha-D-ribose 1-diphosphate (EC 2.4.2.7, 2.4.2.8), encoded by lp_1289 or lp_2086. KEGG R00190.
- 1-(5'-Phosphoribosyl)-5-amino-4-imidazolecarboxamide + Diphosphate <-> 5-Phospho-alpha-D-ribose 1-diphosphate + 5-Amino-4-imidazolecarboxyamide in the inside. 1-(5'-Phosphoribosyl)-5-amino-4-imidazolecarboxamide + Diphosphate <=> 5-Amino-4-imidazolecarboxyamide + 5-Phospho-alpha-D-ribose 1-diphosphate (EC 2.4.2.7), encoded by lp_2086 or lp_1289. KEGG R04378.
- Diphosphate + Xanthosine 5'-phosphate <-> Xanthine + 5-Phospho-alpha-D-ribose 1-diphosphate in the inside. Xanthosine 5'-phosphate + Diphosphate <=> Xanthine + 5-Phospho-alpha-D-ribose 1-diphosphate (EC 2.4.2.8, 2.4.2.22), encoded by lp_1139. KEGG R02142.
- Diphosphate + L-Glutamate + 5-Phosphoribosylamine <-> H2O + 5-Phospho-alpha-D-ribose 1-diphosphate + L-Glutamine in the inside. 5-Phosphoribosylamine + Diphosphate + L-Glutamate <=> L-Glutamine + 5-Phospho-alpha-D-ribose 1-diphosphate + H2O (EC 2.4.2.14), encoded by lp_2723. KEGG R01072.
- H2O + ATP + 5'-Phosphoribosyl-N-formylglycinamide + L-Glutamine <-> L-Glutamate + ADP + 2-(Formamido)-N1-(5'-phosphoribosyl)acetamidine + Orthophosphate in the inside. ATP + 5'-Phosphoribosyl-N-formylglycinamide + L-Glutamine + H2O <=> ADP + Orthophosphate + 2-(Formamido)-N1-(5'-phosphoribosyl)acetamidine + L-Glutamate (EC 6.3.5.3), encoded by lp_2725 and lp_2724 and lp_2726. KEGG R04463.
- H2O + Xanthosine 5'-phosphate + ATP + L-Glutamine <-> Diphosphate + L-Glutamate + AMP + GMP in the inside. ATP + Xanthosine 5'-phosphate + L-Glutamine + H2O <=> AMP + Diphosphate + GMP + L-Glutamate (EC 6.3.5.2), encoded by lp_0914. KEGG R01231.
- P1,P4-Bis(5'-guanosyl) tetraphosphate + H2O <-> GTP + GMP in the inside. P1,P4-Bis(5'-guanosyl) tetraphosphate + H2O <=> GTP + GMP (EC 3.6.1.17), encoded by lp_1454. KEGG R01232.
- Ammonia + NADP+ + IMP <-> H+ + NADPH + GMP in the inside. IMP + Ammonia + NADP+ <=> GMP + NADPH + H+ (EC 1.7.1.7), encoded by lp_3271. KEGG R01134.
- ATP + 2-(Formamido)-N1-(5'-phosphoribosyl)acetamidine <-> ADP + Aminoimidazole ribotide + Orthophosphate in the inside. ATP + 2-(Formamido)-N1-(5'-phosphoribosyl)acetamidine <=> ADP + Orthophosphate + Aminoimidazole ribotide (EC 6.3.3.1), encoded by lp_2722. KEGG R04208.
- ATP + Aminoimidazole ribotide + HCO3- <-> 5-Carboxyamino-1-(5-phospho-D-ribosyl)imidazole + ADP + Orthophosphate in the inside. ATP + Aminoimidazole ribotide + HCO3- <=> ADP + Orthophosphate + 5-Carboxyamino-1-(5-phospho-D-ribosyl)imidazole (EC 6.3.4.18), encoded by lp_2728 or lp_1141. KEGG R07404.
- 5-Carboxyamino-1-(5-phospho-D-ribosyl)imidazole <-> 1-(5-Phospho-D-ribosyl)-5-amino-4-imidazolecarboxylate in the inside. 5-Carboxyamino-1-(5-phospho-D-ribosyl)imidazole <=> 1-(5-Phospho-D-ribosyl)-5-amino-4-imidazolecarboxylate (EC 5.4.99.18), encoded by lp_2729. KEGG R07405.
- L-Aspartate + ATP + 1-(5-Phospho-D-ribosyl)-5-amino-4-imidazolecarboxylate <-> ADP + Orthophosphate + 1-(5'-Phosphoribosyl)-5-amino-4-(N-succinocarboxamide)-imidazole in the inside. ATP + 1-(5-Phospho-D-ribosyl)-5-amino-4-imidazolecarboxylate + L-Aspartate <=> ADP + Orthophosphate + 1-(5'-Phosphoribosyl)-5-amino-4-(N-succinocarboxamide)-imidazole (EC 6.3.2.6), encoded by lp_2727. KEGG R04591.
- 1-(5'-Phosphoribosyl)-5-amino-4-(N-succinocarboxamide)-imidazole <-> 1-(5'-Phosphoribosyl)-5-amino-4-imidazolecarboxamide + Fumarate in the inside. 1-(5'-Phosphoribosyl)-5-amino-4-(N-succinocarboxamide)-imidazole <=> Fumarate + 1-(5'-Phosphoribosyl)-5-amino-4-imidazolecarboxamide (EC 4.3.2.2), encoded by lp_3269. KEGG R04559.
- N6-(1,2-Dicarboxyethyl)-AMP <-> AMP + Fumarate in the inside. N6-(1,2-Dicarboxyethyl)-AMP <=> Fumarate + AMP (EC 4.3.2.2), encoded by lp_3269. KEGG R01083.
- ATP + D-Ribose 5-phosphate <-> AMP + 5-Phospho-alpha-D-ribose 1-diphosphate in the inside. ATP + D-Ribose 5-phosphate <=> AMP + 5-Phospho-alpha-D-ribose 1-diphosphate (EC 2.7.6.1), encoded by lp_2166 or lp_0471. KEGG R01049.
- H2O + Adenosine <-> D-Ribose + Adenine in the inside. Adenosine + H2O <=> Adenine + D-Ribose (EC 3.2.2.1, 3.2.2.7, 3.2.2.8), encoded by lp_2591. KEGG R01245.
- H2O + Inosine <-> D-Ribose + Hypoxanthine in the inside. Inosine + H2O <=> Hypoxanthine + D-Ribose (EC 3.2.2.1, 3.2.2.2, 3.2.2.8), encoded by lp_2591. KEGG R01770.
- H2O + Guanosine <-> D-Ribose + Guanine in the inside. Guanosine + H2O <=> Guanine + D-Ribose (EC 3.2.2.1, 3.2.2.8), encoded by lp_2591. KEGG R01677.
- H2O + Adenine <-> Ammonia + Hypoxanthine in the inside. Adenine + H2O <=> Hypoxanthine + Ammonia (EC 3.5.4.2), encoded by lp_3334. KEGG R01244.
- H2O + XTP <-> Diphosphate + Xanthosine 5'-phosphate in the inside. XTP + H2O <=> Xanthosine 5'-phosphate + Diphosphate (EC 3.6.1.66), encoded by lp_2267. KEGG R02720.
- H2O + P1,P4-Bis(5'-xanthosyl) tetraphosphate <-> Xanthosine 5'-phosphate + XTP in the inside. P1,P4-Bis(5'-xanthosyl) tetraphosphate + H2O <=> XTP + Xanthosine 5'-phosphate (EC 3.6.1.17), encoded by lp_1454. KEGG R02805.
- L-Aspartate + GTP + IMP <-> N6-(1,2-Dicarboxyethyl)-AMP + GDP + Orthophosphate in the inside. GTP + IMP + L-Aspartate <=> GDP + Orthophosphate + N6-(1,2-Dicarboxyethyl)-AMP (EC 6.3.4.4), encoded by lp_3270. KEGG R01135.
- ADP-ribose + H2O <-> AMP + D-Ribose 5-phosphate in the inside. ADP-ribose + H2O <=> AMP + D-Ribose 5-phosphate (EC 3.6.1.53, 3.6.1.21, 3.6.1.13), encoded by lp_2183. KEGG R01054.
- alpha-D-Ribose 1-phosphate <-> D-Ribose 5-phosphate in the inside. alpha-D-Ribose 1-phosphate <=> D-Ribose 5-phosphate (EC 5.4.2.7, 5.4.2.2), encoded by lp_0764. KEGG R01057.
- H2O + P1,P4-Bis(5'-adenosyl)tetraphosphate <-> AMP + ATP in the inside. P1,P4-Bis(5'-adenosyl)tetraphosphate + H2O <=> ATP + AMP (EC 3.6.1.61, 3.6.1.17), encoded by lp_1454. KEGG R00184.
- dIDP + ATP <-> dITP + ADP in the inside. ATP + dIDP <=> ADP + dITP (EC 2.7.4.6), encoded by lp_0242. KEGG R03530.
- H2O + dITP <-> Diphosphate + 2'-Deoxyinosine 5'-phosphate in the inside. dITP + H2O <=> 2'-Deoxyinosine 5'-phosphate + Diphosphate (EC 3.6.1.66), encoded by lp_2267. KEGG R03531.
- H2O + ATP <-> ADP + Orthophosphate in the inside. ATP + H2O <=> ADP + Orthophosphate (EC 3.6.1.8, 3.6.1.5, 3.6.1.15), encoded by lp_3382. KEGG R00086.
- ATP + GTP <-> AMP + Guanosine 3'-diphosphate 5'-triphosphate in the inside. ATP + GTP <=> AMP + Guanosine 3'-diphosphate 5'-triphosphate (EC 2.7.6.5), encoded by lp_0293 or lp_2223. KEGG R00429.
- H2O + Guanosine 3'-diphosphate 5'-triphosphate <-> Guanosine 3',5'-bis(diphosphate) + Orthophosphate in the inside. Guanosine 3'-diphosphate 5'-triphosphate + H2O <=> Guanosine 3',5'-bis(diphosphate) + Orthophosphate (EC 3.6.1.40, 3.6.1.11), encoded by lp_0446 or lp_0841. KEGG R03409.
- ATP + Deoxyguanosine <-> dGMP + ADP in the inside. ATP + Deoxyguanosine <=> ADP + dGMP (EC 2.7.1.113), encoded by lp_1011 or lp_1329. KEGG R01967.
- H2O + 2',3'-Cyclic GMP <-> Guanosine 3'-phosphate in the inside. 2',3'-Cyclic GMP + H2O <=> Guanosine 3'-phosphate (EC 3.1.4.16), encoded by lp_3400 or lp_2299. KEGG R05135.
- H2O + Guanosine 3'-phosphate <-> Guanosine + Orthophosphate in the inside. Guanosine 3'-phosphate + H2O <=> Guanosine + Orthophosphate (EC 3.1.3.6), encoded by lp_3400. KEGG R02148.
- ATP + Sulfate <-> Diphosphate + Adenylyl sulfate in the inside. ATP + Sulfate <=> Diphosphate + Adenylyl sulfate (EC 2.7.7.4), encoded by lp_1378. KEGG R00529.
- ATP + Adenylyl sulfate <-> ADP + 3'-Phosphoadenylyl sulfate in the inside. ATP + Adenylyl sulfate <=> ADP + 3'-Phosphoadenylyl sulfate (EC 2.7.1.25), encoded by lp_1379. KEGG R00509.
- AMP + ATP <-> 2 ADP in the inside. ATP + AMP <=> 2 ADP (EC 2.7.4.3), encoded by lp_1058. KEGG R00127.
- H2O + 2',3'-Cyclic AMP <-> 3'-AMP in the inside. 2',3'-Cyclic AMP + H2O <=> 3'-AMP (EC 3.1.4.16), encoded by lp_3400 or lp_2299. KEGG R03537.
- H2O + 3'-AMP <-> Adenosine + Orthophosphate in the inside. 3'-AMP + H2O <=> Adenosine + Orthophosphate (EC 3.1.3.6), encoded by lp_3400. KEGG R01562.
- Glycine + ATP + 5-Phosphoribosylamine <-> 5'-Phosphoribosylglycinamide + ADP + Orthophosphate in the inside. ATP + 5-Phosphoribosylamine + Glycine <=> ADP + Orthophosphate + 5'-Phosphoribosylglycinamide (EC 6.3.4.13), encoded by lp_2719. KEGG R04144.
- 5'-Phosphoribosylglycinamide + 10-Formyltetrahydrofolate <-> 5'-Phosphoribosyl-N-formylglycinamide + Tetrahydrofolate in the inside. 10-Formyltetrahydrofolate + 5'-Phosphoribosylglycinamide <=> Tetrahydrofolate + 5'-Phosphoribosyl-N-formylglycinamide (EC 2.1.2.2), encoded by lp_2721 or lp_2720. KEGG R04325.

Genes: lp_3400, lp_0242, lp_1897, lp_3194, lp_0914, lp_2725, lp_2724, lp_2726, lp_1289, lp_2086, lp_2729, lp_2722, lp_2721, lp_2720, lp_2267, lp_2932, lp_2591, lp_1612, lp_0866, lp_2183, lp_3269, lp_1454, lp_1139, lp_0764, lp_3382, lp_0692, lp_0693, lp_0293, lp_2223, lp_2723, lp_1011, lp_1329, lp_2728, lp_1141, lp_2727, lp_2299, lp_1379, lp_3334, lp_1058, lp_1378, lp_3270, lp_2166, lp_0471, lp_3271, lp_0446, lp_0841, lp_2719

Subsystem: Purine metabolism